One subsystem of 28091.9 (emmamglass/Bacterial_Pathogens_GENRE_Database), a genome-scale metabolic model of Neisseria weaveri: 6 reactions and 6 genes.
The model file names no subsystems; reactions are grouped by the subsystem or pathway that their identifiers have in BiGG, VMH, KEGG or MetaCyc, so a group may be only a fragment of its pathway.
The model names genes by KEGG entries, such as phx:KGNDJEFE_00594. These are probably homologs, not this organism's own genes.

1. 6-Methylthiopurine 5'-Monophosphate Ribonucleotide:Diphosphate Phospho-D-Ribosyltransferase, EC 2.4.2.8
   6-Methylmercaptopurine + PRPP ⇌ 6-Methylthioinosine-5'-monophosphate + PPi + H+  (cytosol)
   Genes: phx:KGNDJEFE_00594 or nwe:SAMEA3174300_1404

2. 6-Thioinosine 5'-Monophosphate:Diphosphate Phospho-D-Ribosyltransferase, EC 2.4.2.8
   Mercaptopurine + PRPP ⇌ 6-Thioinosine 5'-monophosphate + PPi + H+  (cytosol)
   Genes: phx:KGNDJEFE_00594 or nwe:SAMEA3174300_1404

3. 6-thioinosine 5'-monophosphate:NAD+ oxidoreductase, EC 1.1.1.205
   H2O + NAD + 6-Thioinosine 5'-monophosphate ⇌ 6-Thioxanthine 5'-monophosphate + NADH + H+  (cytosol)
   Genes: nwe:SAMEA3174300_1025 or afri:E3E15_02410

4. 6-Thioxanthine 5'-Monophosphate:L-Glutamine Amido-Ligase (Amp-Forming), EC 6.3.5.2
   6-Thioxanthine 5'-monophosphate + H2O + ATP + L-Glutamine ⇌ 6-Thioguanosine monophosphate + PPi + AMP + L-Glutamate + 3 H+  (cytosol)
   Genes: nwe:SAMEA3174300_0499

5. 6-Thioguanosine Monophosphate:Diphosphate Phospho-D-Ribosyltransferase, EC 2.4.2.8
   Thioguanine + PRPP ⇌ 6-Thioguanosine monophosphate + PPi + H+  (cytosol)
   Genes: phx:KGNDJEFE_00594 or nwe:SAMEA3174300_1404

6. 5'-deoxy-5-fluorocytidine aminohydrolase, EC 3.5.4.5
   5'-Deoxy-5-fluorocytidine + H2O + H+ ⇌ Doxifluridine + NH3  (cytosol)
   Genes: dau:Daud_2046

Genes: phx:KGNDJEFE_00594, nwe:SAMEA3174300_1404, nwe:SAMEA3174300_0499, nwe:SAMEA3174300_1025, afri:E3E15_02410, dau:Daud_2046

Subsystem: Drug metabolism - other enzymes